Lipopolysaccharide biosynthesis in Cylindrospermum stagnale PCC 7417
Subsystem of Path2Models BMID000000142718, a genome-scale metabolic model of Cylindrospermum stagnale PCC 7417. It holds 4 reactions and 5 genes.
The model assigns no subsystems; reactions are grouped by the KEGG pathway of their KEGG reaction, so a group may be only a fragment of its pathway. Arrows are two-way because the pipeline did not curate directions.

- H(+) + lipid A disaccharide + UDP ⇌ UDP-2,3-bis(3-hydroxytetradecanoyl)-D-glucosamine(2-) + lipid X(2-) in the intracellular. UDP-2,3-bis(3-hydroxytetradecanoyl)glucosamine:2,3-bis-(3-hydroxytetradecanoyl)-alpha-D-glucosaminyl-1-phosphate 2,3-bis(3-hydroxytetradecanoyl)-glucosaminyltransferase (EC 2.4.1.182), encoded by Cylst_0815 or Cylst_3069. KEGG R04606.
- UDP-2,3-bis(3-hydroxytetradecanoyl)-D-glucosamine(2-) + holo-[acyl-carrier protein] ⇌ (3R)-3-Hydroxytetradecanoyl-[acyl-carrier protein] + UDP-3-O-[(3R)-3-hydroxytetradecanoyl]-D-glucosamine(1-) in the intracellular. (3R)-3-hydroxymyristoyl-[acyl-carrier protein]:UDP-3-O-[(3R)-3-hydroxymyristoyl]-alpha-D-glucosamine N-acetyltransferase (EC 2.3.1.191), encoded by Cylst_1785. KEGG R04550.
- UDP-3-O-[(3R)-3-hydroxytetradecanoyl]-N-acetyl-alpha-D-glucosamine + holo-[acyl-carrier protein] ⇌ (3R)-3-Hydroxytetradecanoyl-[acyl-carrier protein] + UDP-N-acetyl-alpha-D-glucosamine(2-) in the intracellular. (R)-3-Hydroxytetradecanoly-[acyl-carrier-protein]:UDP-N-acetyl-glucosamine 3-O-(3-hydroxytetradecanoyl)transferase (EC 2.3.1.129), encoded by Cylst_3070. KEGG R04567.
- H2O + UDP-3-O-[(3R)-3-hydroxytetradecanoyl]-N-acetyl-alpha-D-glucosamine ⇌ UDP-3-O-[(3R)-3-hydroxytetradecanoyl]-D-glucosamine(1-) + acetate in the intracellular. UDP-3-O-[(3R)-3-hydroxymyristoyl]-N-acetylglucosamine amidohydrolase (EC 3.5.1.108), encoded by Cylst_3072. KEGG R04587.